modelseed (mishakula-group/BioEMMA_article): Histidine metabolism
Organism: an organism or community that the file does not name
10 reactions and 8 genes.
The model file names no subsystems; reactions are grouped by the subsystem or pathway that their identifiers have in BiGG, VMH, KEGG or MetaCyc, so a group may be only a fragment of its pathway.

1. 5-Amino-2-oxopentanoate:2-oxoglutarate aminotransferase, EC 2.6.1.9
   2-Oxoglutarate + L-histidinol-phosphate <=> L-Glutamate + imidazole acetol-phosphate  (cytosol)
   Genes: BJKHBEAE_04028

2. 1-(5-phospho-D-ribosyl)-ATP:diphosphate phospho-alpha-D-ribosyl-transferase, EC 2.4.2.17
   ATP + PRPP => PPi + H+ + Phosphoribosyl-ATP  (cytosol)
   Genes: BJKHBEAE_04030

3. Phosphoribosyl-ATP pyrophosphohydrolase, EC 3.6.1.31
   H2O + Phosphoribosyl-ATP => PPi + 2 H+ + Phosphoribosyl-AMP  (cytosol)
   Genes: BJKHBEAE_04023

4. 1-(5-phospho-D-ribosyl)-AMP 1,6-hydrolase, EC 3.5.4.19
   H2O + Phosphoribosyl-AMP <=> phosphoribosylformiminoaicar-phosphate  (cytosol)
   Genes: BJKHBEAE_04023

5. N-(5'-Phospho-D-ribosylformimino)-5-amino-1- (5''-phospho-D-ribosyl)-4-imidazolecarboxamide ketol-isomerase, EC 5.3.1.16
   H+ + phosphoribosylformiminoaicar-phosphate <=> phosphoribulosylformimino-AICAR-phosphate  (cytosol)
   Genes: BJKHBEAE_04025

6. Imidazole-glycerol-3-phosphate synthase, EC 2.4.2.-, 4.1.3.-, 4.3.2.10
   L-Glutamine + phosphoribulosylformimino-AICAR-phosphate => L-Glutamate + 2 H+ + D-erythro-imidazol-glycerol-phosphate + AICAR  (cytosol)
   Genes: BJKHBEAE_04026 or BJKHBEAE_04024

7. D-erythro-1-(Imidazol-4-yl)glycerol 3-phosphate hydro-lyase, EC 4.2.1.19
   D-erythro-imidazol-glycerol-phosphate => H2O + imidazole acetol-phosphate  (cytosol)
   Genes: BJKHBEAE_04027

8. L-Histidinol-phosphate phosphohydrolase, EC 3.1.3.15
   H2O + L-histidinol-phosphate => Phosphate + L-Histidinol  (cytosol)
   Genes: BJKHBEAE_04027

9. L-Histidinol:NAD+ oxidoreductase, EC 1.1.1.23
   NAD + L-Histidinol <=> NADH + H+ + L-Histidinal  (cytosol)
   Genes: BJKHBEAE_04029

10. L-Histidinal:NAD+ oxidoreductase, EC 1.1.1.23
   H2O + NAD + L-Histidinal => NADH + 2 H+ + L-Histidine  (cytosol)
   Genes: BJKHBEAE_04029